SRR9219929.asm1 (Gibbons-Lab/2021_microbiome_course_data): Inorganic Ion Transport and Metabolism
Organism: an organism or community that the file does not name
44 reactions and 42 genes.
The model file names no subsystems; reactions are grouped by the subsystem or pathway that their identifiers have in BiGG, VMH, KEGG or MetaCyc, so a group may be only a fragment of its pathway.

1. Calcium / sodium antiporter (1:1) (CAt6pp)
   Calcium [cytosol] + Sodium [periplasm] <=> Calcium [periplasm] + Sodium [cytosol]
   Genes: k141_304_22
   Rhea 29255, 29256; MetaNetX MNXR96460

2. Copper (Cu+2) ABC transporter (periplasm) (CU2abcpp), EC 3.6.3.4
   ATP [cytosol] + Copper [cytosol] + H2O [cytosol] => ADP [cytosol] + Copper [periplasm] + H+ [cytosol] + Phosphate [cytosol]
   Genes: k141_193_22 or k141_219_99
   Rhea 10376, 10377; MetaNetX MNXR96950

3. Iron (II) transport via ABC system (periplasm) (FE2abcpp)
   ATP [cytosol] + Fe2+ [periplasm] + H2O [cytosol] => ADP [cytosol] + Fe2+ [cytosol] + H+ [cytosol] + Phosphate [cytosol]
   Genes: k141_213_21 or k141_403_17 or k141_80_17
   MetaNetX MNXR99504

4. Fe-enterobactin transport via ABC system (periplasm) (FEENTERabcpp), EC 3.6.3.34
   ATP [cytosol] + Fe-enterobactin [periplasm] + H2O [cytosol] => ADP [cytosol] + Fe-enterobactin [cytosol] + H+ [cytosol] + Phosphate [cytosol]
   Genes: k141_80_13
   MetaNetX MNXR99546

5. Fe-enterobactin reduction (Fe(III)-unloading) (FEENTERR1)
   Flavin adenine dinucleotide reduced + 2 Fe-enterobactin => 2 Enterochelin + Flavin adenine dinucleotide oxidized + 2 Fe2+ + 2 H+  (cytosol)
   MetaNetX MNXR99543

6. Enterochelin transport (secretion periplasm) (FEENTERtex)
   Enterochelin [periplasm] + H+ [periplasm] => Enterochelin [extracellular space] + H+ [cytosol]
   MetaNetX MNXR99548

7. Ferroxidase (FEROpp), EC 1.16.3.1
   4 Fe2+ + 4 H+ + O2 => 4 Iron (Fe3+) + 2 H2O  (periplasm)
   Rhea 11148, 11149; KEGG R00078; MetaNetX MNXR99561

8. Iron (III) transport via ABC system (periplasm to cytoplasm) (FE3abcpp), EC 3.6.3.30
   ATP [cytosol] + Iron (Fe3+) [periplasm] + H2O [cytosol] => ADP [cytosol] + Iron (Fe3+) [cytosol] + H+ [cytosol] + Phosphate [cytosol]
   Genes: k141_310_61 or (k141_118_39 and k141_310_61)
   Rhea 12332, 12333; MetaNetX MNXR99525

9. Hydrogen sulfide oxidation (H2SO)
   Hydrogen sulfide + 2 O2 => 2 H+ + Sulfate  (cytosol)
   Genes: none (spontaneous)
   MetaNetX MNXR100493

10. Mercury (Hg+2) ABC transporter (periplasm) (HG2abcpp)
   ATP [cytosol] + H2O [cytosol] + Mercury charged 2 [cytosol] => ADP [cytosol] + H+ [cytosol] + Mercury charged 2 [periplasm] + Phosphate [cytosol]
   Genes: k141_219_99
   MetaNetX MNXR100623

11. Magnesium (Mg+2) ABC transporter (ubtake, periplasm) (MG2uabcpp), EC 3.6.3.2
   ATP [cytosol] + H2O [cytosol] + Magnesium [periplasm] => ADP [cytosol] + H+ [cytosol] + Magnesium [cytosol] + Phosphate [cytosol]
   Genes: k141_189_4 or k141_24_15
   Rhea 10260, 10261; MetaNetX MNXR101505

12. Molybdate transport via ABC system (periplasm) (MOBDabcpp), EC 3.6.3.29
   ATP [cytosol] + H2O [cytosol] + Molybdate [periplasm] => ADP [cytosol] + H+ [cytosol] + Molybdate [cytosol] + Phosphate [cytosol]
   Genes: k141_114_4 or k141_310_60 or (k141_310_59 and k141_310_61) or (k141_114_3 and k141_114_4 and k141_114_5) or (k141_114_2 and k141_114_3 and k141_114_4 and k141_114_5)
   Rhea 22020, 22021; MetaNetX MNXR101689

13. Ammonia reversible transport (periplasm) (NH4tpp)
   Ammonium [periplasm] <=> Ammonium [cytosol]
   Genes: k141_47_11 (can also be spontaneous)
   Rhea 28747, 28748; MetaNetX MNXR101950

14. O2 transport via diffusion (periplasm) (O2tpp)
   O2 [periplasm] <=> O2 [cytosol]
   Genes: none (spontaneous)
   MetaNetX MNXR102090

15. Phosphate export via facillated diffusion (periplasm) (PItpp)
   Phosphate [cytosol] => Phosphate [periplasm]
   Genes: k141_80_8

16. Phosphate transport via ABC system (uptake, periplasm) (PIuabcpp), EC 3.6.3.27
   ATP [cytosol] + H2O [cytosol] + Phosphate [periplasm] => ADP [cytosol] + H+ [cytosol] + 2 Phosphate [cytosol]
   Genes: (k141_97_32 and k141_97_34) or (k141_97_32 and k141_97_33 and k141_97_34)
   Rhea 24440, 24441; MetaNetX MNXR102870

17. Salmochelin S4 Fe III transport via ABC system periplasm (SALCHS4FEabcpp)
   ATP [cytosol] + H2O [cytosol] + Salmochelin-S4-Fe-III [periplasm] => ADP [cytosol] + H+ [cytosol] + Phosphate [cytosol] + Salmochelin-S4-Fe-III [cytosol]
   Genes: k141_80_13
   MetaNetX MNXR104256

18. Salmochelin S4 Fe III reduction Fe III unloading (SALCHS4FER1)
   Flavin adenine dinucleotide reduced + 2 Salmochelin-S4-Fe-III => Flavin adenine dinucleotide oxidized + 2 Fe2+ + 4 H+ + 2 Salmochelin-S4  (cytosol)
   MetaNetX MNXR104253

19. Salmochelin S4 transport secretion periplasm (SALCHS4tex)
   H+ [periplasm] + Salmochelin-S4 [periplasm] => H+ [cytosol] + Salmochelin-S4 [extracellular space]
   MetaNetX MNXR104261

20. Selenite transport via diffusion, cytosol (SELTt)
   Selenite [extracellular space] <=> Selenite [cytosol]
   Rhea 34891, 34892; MetaNetX MNXR104325

21. Selenatenate transport via ABC system (periplasm) (SELabcpp)
   ATP [cytosol] + H2O [cytosol] + Selenate [periplasm] => ADP [cytosol] + H+ [cytosol] + Phosphate [cytosol] + Selenate [cytosol]
   Genes: k141_87_21 or (k141_114_2 and k141_114_3 and k141_114_5) or (k141_114_2 and k141_114_3 and k141_114_4 and k141_114_5)

22. Selenate reductase (SELR)
   Menaquinol 8 + Selenate => H2O + Menaquinone 8 + Selenite  (cytosol)
   Genes: k141_67_57
   Rhea 34939, 34940; MetaNetX MNXR104323

23. Selenate transport via proton symport (periplasm) (SELtpp)
   2 H+ [periplasm] + Selenate [periplasm] => 2 H+ [cytosol] + Selenate [cytosol]
   Genes: k141_114_2 and k141_114_3 and k141_114_4 and k141_114_5
   MetaNetX MNXR104328

24. Selenite ABC transporter (periplasm) (SLNTabcpp)
   ATP [cytosol] + H2O [cytosol] + Selenite [periplasm] => ADP [cytosol] + H+ [cytosol] + Phosphate [cytosol] + Selenite [cytosol]
   Genes: k141_114_2 and k141_114_3 and k141_114_4 and k141_114_5

25. Selenite transport via proton symport (periplasm) (SLNTtpp)
   H+ [periplasm] + Selenite [periplasm] => H+ [cytosol] + Selenite [cytosol]
   Genes: k141_114_2 and k141_114_3 and k141_114_4 and k141_114_5
   MetaNetX MNXR104445

26. Sulfate transport via ABC system (periplasm) (SULabcpp), EC 3.6.3.25
   ATP [cytosol] + H2O [cytosol] + Sulfate [periplasm] => ADP [cytosol] + H+ [cytosol] + Phosphate [cytosol] + Sulfate [cytosol]
   Genes: k141_310_60 or (k141_114_3 and k141_114_4 and k141_114_5) or (k141_114_2 and k141_114_3 and k141_114_4 and k141_114_5)
   Rhea 10192, 10193; MetaNetX MNXR104655

27. Thiosulfate transport via ABC system (periplasm) (TSULabcpp), EC 3.6.3.25
   ATP [cytosol] + H2O [cytosol] + Thiosulfate [periplasm] => ADP [cytosol] + H+ [cytosol] + Phosphate [cytosol] + Thiosulfate [cytosol]
   Genes: (k141_114_3 and k141_114_4 and k141_114_5) or (k141_114_2 and k141_114_3 and k141_114_4 and k141_114_5)
   Rhea 29871, 29872; MetaNetX MNXR104964

28. Cadmium (Cd+2) ABC transporter (periplasm) (CD2abcpp), EC 3.6.3.3, 3.6.3.46
   ATP [cytosol] + Cadmium [cytosol] + H2O [cytosol] => ADP [cytosol] + Cadmium [periplasm] + H+ [cytosol] + Phosphate [cytosol]
   Genes: k141_219_99
   Rhea 12132, 12133; MetaNetX MNXR96495

29. Cadmium (+2) transport in via permease (no H+) (CD2tpp)
   Cadmium [periplasm] => Cadmium [cytosol]
   Rhea 28707, 28708; MetaNetX MNXR96499

30. Cadmium (Cd+2) transport out via proton antiport (periplasm) (CD2t3pp)
   Cadmium [cytosol] + H+ [periplasm] => Cadmium [periplasm] + H+ [cytosol]
   Genes: k141_133_7
   Rhea 28739, 28740; MetaNetX MNXR96497

31. Cobalt (Co+2) ABC transporter (periplasm) (COBALT2abcpp)
   ATP [cytosol] + Co2+ [cytosol] + H2O [cytosol] => ADP [cytosol] + Co2+ [periplasm] + H+ [cytosol] + Phosphate [cytosol]
   Genes: k141_213_14 or k141_219_99 or (k141_139_10 and k141_139_8 and k141_80_17)
   Rhea 32779, 32780; MetaNetX MNXR96819

32. Cobalt II transport via ABC system periplasm I (Cobalt2abcppI)
   ATP [cytosol] + Co2+ [periplasm] + H2O [cytosol] => ADP [cytosol] + Co2+ [cytosol] + H+ [cytosol] + Phosphate [cytosol]
   Genes: k141_139_10 or k141_139_9 or (k141_139_10 and k141_139_8 and k141_80_17)
   Rhea 32779, 32780; MetaNetX MNXR96862

33. Cobalt (Co+2) transport out via proton antiport (periplasm) (COBALT2t3pp)
   Co2+ [cytosol] + H+ [periplasm] => Co2+ [periplasm] + H+ [cytosol]
   Genes: k141_133_7
   MetaNetX MNXR96820

34. Potassium ABC transporter (periplasm) (Kabcpp), EC 3.6.3.10, 3.6.3.12
   ATP [cytosol] + H2O [cytosol] + Potassium [periplasm] => ADP [cytosol] + H+ [cytosol] + Potassium [cytosol] + Phosphate [cytosol]
   Genes: k141_213_17
   Rhea 16777, 16778; MetaNetX MNXR100657

35. Potassium transport out via proton antiport (periplasm) (Kt3pp)
   H+ [periplasm] + Potassium [cytosol] => H+ [cytosol] + Potassium [periplasm]
   Rhea 29467, 29468; MetaNetX MNXR100939

36. Potassium transport in via proton symport (periplasm) (Kt2pp)
   H+ [periplasm] + Potassium [periplasm] => H+ [cytosol] + Potassium [cytosol]
   Genes: k141_140_29 or k141_82_2 or (k141_140_28 and k141_140_29)
   Rhea 28490, 28491; MetaNetX MNXR100951

37. Manganese (Mn+2) transport out via proton antiport (periplasm) (MN2t3pp)
   H+ [periplasm] + Manganese [cytosol] => H+ [cytosol] + Manganese [periplasm]
   Genes: k141_133_7
   MetaNetX MNXR101669

38. Manganese Mn2 transport via ABC system periplasm (MNabc_1), EC 3.6.3.35
   ATP [cytosol] + H2O [cytosol] + Manganese [periplasm] => ADP [cytosol] + H+ [cytosol] + Manganese [cytosol] + Phosphate [cytosol]
   Genes: k141_165_57 or k141_284_12 or k141_310_38 or k141_80_17
   Rhea 17365, 17366; MetaNetX MNXR101680

39. Nickle (Ni+2) ABC transporter (periplasm) (NI2abcpp), EC 3.6.3.24
   ATP [cytosol] + H2O [cytosol] + Nickel [cytosol] => ADP [cytosol] + H+ [cytosol] + Nickel [periplasm] + Phosphate [cytosol]
   Genes: k141_219_99
   Rhea 15557, 15558; MetaNetX MNXR101955

40. Nickel transport via ABC system (uptake, periplasm) (NI2uabcpp), EC 3.6.3.24
   ATP [cytosol] + H2O [cytosol] + Nickel [periplasm] => ADP [cytosol] + H+ [cytosol] + Nickel [cytosol] + Phosphate [cytosol]
   Genes: k141_139_9 or k141_189_4 or (k141_27_28 and k141_27_29) or (k141_139_10 and k141_139_8 and k141_80_17) or (k141_27_28 and k141_27_29 and k141_315_27) or (k141_27_28 and k141_27_29 and k141_300_14 and k141_315_27)
   Rhea 15557, 15558; MetaNetX MNXR101959

41. Nickle (Ni+2) transport out via proton antiport (periplasm) (NI2t3pp)
   H+ [periplasm] + Nickel [cytosol] => H+ [cytosol] + Nickel [periplasm]
   Genes: k141_133_7
   MetaNetX MNXR101956

42. Zinc (Zn+2) ABC transporter, efflux (periplasm) (ZN2abcpp), EC 3.6.3.5
   ATP [cytosol] + H2O [cytosol] + Zinc [cytosol] => ADP [cytosol] + H+ [cytosol] + Phosphate [cytosol] + Zinc [periplasm]
   Genes: k141_193_22 or k141_213_14 or k141_219_99
   Rhea 20621, 20622; MetaNetX MNXR105277

43. Zinc (Zn+2) transport via ABC system (periplasm) (ZNabcpp), EC 3.6.3.5
   ATP [cytosol] + H2O [cytosol] + Zinc [periplasm] => ADP [cytosol] + H+ [cytosol] + Phosphate [cytosol] + Zinc [cytosol]
   Genes: k141_19_5 or k141_284_12 or k141_328_14
   Rhea 29795, 29796; MetaNetX MNXR105281

44. Zinc (Zn+2) transport out via proton antiport (periplasm) (ZN2t3pp)
   H+ [periplasm] + Zinc [cytosol] => H+ [cytosol] + Zinc [periplasm]
   Genes: k141_133_7
   Rhea 28839, 28840; MetaNetX MNXR105278

Genes: k141_304_22, k141_219_99, k141_133_7, k141_213_14, k141_139_10, k141_139_8, k141_80_17, k141_193_22, k141_139_9, k141_213_21, k141_403_17, k141_310_61, k141_118_39, k141_80_13, k141_213_17, k141_140_29, k141_82_2, k141_140_28, k141_189_4, k141_24_15, k141_165_57, k141_284_12, k141_310_38, k141_114_4, k141_310_60, k141_310_59, k141_114_3, k141_114_5, k141_114_2, k141_47_11, k141_27_28, k141_27_29, k141_315_27, k141_300_14, k141_80_8, k141_97_32, k141_97_34, k141_97_33, k141_67_57, k141_87_21, k141_19_5, k141_328_14